Glycerolipid metabolism in Streptococcus suis (strain P1/7)
Subsystem of Path2Models BMID000000141816, a genome-scale metabolic model of Streptococcus suis (strain P1/7). It holds 12 reactions and 23 genes.
The model assigns no subsystems; reactions are grouped by the KEGG pathway of their KEGG reaction, so a group may be only a fragment of its pathway. Arrows are two-way because the pipeline did not curate directions.

1. ATP:(R)-glycerate 3-phosphotransferase (MNXR2756_i), EC 2.7.1.31
   H(+) + 3-phospho-D-glycerate + ADP <=> D-glycerate + ATP  (intracellular)
   Genes: SSU1322 or MetaCyc_GJDS_1371_MONOMER

2. UDPglucose:1,2-diacylglycerol 3-D-glucosyltransferase (MNXR57071_i), EC 2.4.1.157
   H(+) + UDP + 3-D-Glucosyl-1,2-diacylglycerol <=> UDP-D-glucose(2-) + 1,2-diacyl-sn-glycerol  (intracellular)
   Genes: SSU1199

3. ATP:1,2-diacylglycerol 3-phosphotransferase (MNXR1417_i), EC 2.7.1.107
   H(+) + a 1,2-diacylglycerol-3-phosphate + ADP <=> ATP + 1,2-diacyl-sn-glycerol  (intracellular)
   Genes: SSU1226 or MetaCyc_GJDS_3_MONOMER or MetaCyc_GJDS_1273_MONOMER

4. 1,2-diacyl-sn-glycerol 3-phosphate phosphohydrolase (MNXR4097_i), EC 3.1.3.4, 3.1.3.81
   1,2-diacyl-sn-glycerol + phosphate <=> a 1,2-diacylglycerol-3-phosphate + H2O  (intracellular)
   Genes: SSU1226

5. acyl-CoA:1-acyl-sn-glycerol-3-phosphate 2-O-acyltransferase (MNXR7806_i), EC 2.3.1.51
   a 1,2-diacylglycerol-3-phosphate + CoA <=> 1-acyl-sn-glycerol 3-phosphate + acyl-CoA  (intracellular)
   Genes: SSU0609

6. acyl-CoA:sn-glycerol-3-phosphate 1-O-acyltransferase (MNXR6027_i), EC 2.3.1.15
   CoA + 1-acyl-sn-glycerol 3-phosphate <=> acyl-CoA + sn-glycerol 3-phosphate(2-)  (intracellular)
   Genes: SSU0024 or SSU0709 or MetaCyc_GJDS_43_MONOMER or MetaCyc_GJDS_757_MONOMER

7. ATP:glycerol 3-phosphotransferase (MNXR2771_i), EC 2.7.1.30
   H(+) + sn-glycerol 3-phosphate(2-) + ADP <=> ATP + alditol  (intracellular)
   Genes: SSU0675 or MetaCyc_GJDS_723_MONOMER

8. glycerol:NAD+ 2-oxidoreductase (MNXR2755_i), EC 1.1.1.1, 1.1.1.14, 1.1.1.287, 1.1.1.6, 1.1.99.22
   H(+) + NADH(2-) + glycerone <=> NAD(+) + alditol  (intracellular)
   Genes: SSU0670 or MetaCyc_GJDS_718_MONOMER

9. glycerol:NADP+ 2-oxidoreductase (glycerone-forming) (MNXR6857_i), EC 1.1.1.-, 1.1.1.156
   H(+) + glycerone + NADPH <=> NADP(+) + alditol  (intracellular)
   Genes: SSU0670

10. sn-glycerol-3-phosphate phosphohydrolase (MNXR2452_i), EC 3.1.3.21
   H2O + sn-glycerol 3-phosphate(2-) <=> alditol + phosphate  (intracellular)
   Genes: SSU0675

11. ATP:glycerone phosphotransferase (MNXR1537_i), EC 2.7.1.29
   H(+) + ADP + glycerone phosphate <=> ATP + glycerone  (intracellular)
   Genes: SSU1747 or SSU1749 or SSU1750 or MetaCyc_GJDS_1706_MONOMER or MetaCyc_GJDS_1798_MONOMER or MetaCyc_GJDS_1799_MONOMER

12. Digalactosyl-diacylglycerol galactohydrolase (MNXR36039_i), EC 3.2.1.22
   3-[alpha-D-galactosyl-(1->6)-beta-D-galactosyl]-1,2-diacyl-sn-glycerol + H2O <=> D-galactopyranose + 1,2-diacyl-3-beta-D-galactosyl-sn-glycerol  (intracellular)
   Genes: SSU0167 or SSU1373